Polaromonas sp. JS666 SEED model (ModelSEED/ProjectNotebooks): Histidine Degradation
Organism: Polaromonas sp. JS666
5 reactions and 8 genes.

reaction | equation | compartment | EC | gene rule | PMID
4-imidazolone-5-propanoate amidohydrolase | H2O + 4-Imidazolone-5-propanoate -> N-Formimino-L-glutamate | cytosol | 3.5.2.7 | peg.3371 | -
N-Formimino-L-glutamate iminohydrolase | H2O + N-Formimino-L-glutamate <-> NH3 + N-Formyl-L-glutamate | cytosol | 3.5.3.13 | peg.3372 | -
N-Formyl-L-glutamate amidohydrolase | H2O + N-Formyl-L-glutamate <-> L-Glutamate + Formate | cytosol | 3.5.1.68 | peg.3237 | -
4,5-Dihydro-4-oxo-5-imidazolepropanoate hydro-lyase | 4-Imidazolone-5-propanoate <-> H2O + Urocanate | cytosol | 4.2.1.49 | (peg.3239) or (peg.3364) | -
L-Histidine ammonia-lyase | L-Histidine -> NH3 + Urocanate | cytosol | 4.3.1.3 | (peg.3243) or (peg.3246) or (peg.3363) | -